Purine metabolism in Levilactobacillus brevis
Subsystem of Lactobacillus brevis strain G430 (Tjmoutinho/Lactobacillus), a genome-scale metabolic model of Levilactobacillus brevis. It holds 41 reactions and 33 genes.
The model file names no subsystems; reactions are grouped by the subsystem or pathway that their identifiers have in BiGG, VMH, KEGG or MetaCyc, so a group may be only a fragment of its pathway.

reaction | equation | compartment | EC | gene rule | PMID
rxn00062_c: ATP phosphohydrolase (protein-secreting) | H2O + ATP => ADP + Phosphate + H+ | cytosol | 3.6.1.15, 3.6.1.3, 3.6.1.5 | 1580_._129_._peg_._1966 or 1580_._129_._peg_._912 | -
rxn00140_c: Adenosine 3',5'-phosphate 5'-nucleotidohydrolase | H2O + cAMP <=> AMP + H+ | cytosol | 3.1.4.17, 3.1.4.53 | 1580_._129_._peg_._690 | -
rxn00242_c: guanosine-3',5'-bis(diphosphate) 3'-diphosphohydrolase | H2O + Guanosine 3',5'-bis(diphosphate) => PPi + GDP | cytosol | 3.1.7.2 | 1580_._129_._peg_._2100 | -
rxn00097_c: ATP:AMP phosphotransferase | ATP + AMP + H+ <=> 2 ADP | cytosol | 2.7.4.3 | 1580_._129_._peg_._2160 | -
rxn04457_c: rxn04457 | 5-Hydroxy-2-oxo-4-ureido-2,5-dihydro-1H-imidazole-5-carboxylate => CO2 + (R)-Allantoin | cytosol | - | - | -
rxn01444_c: ATP:deoxyguanosine 5'-phosphotransferase | ATP + Deoxyguanosine <=> ADP + H+ + dGMP | cytosol | 2.7.1.113 | ((1580_._129_._peg_._1084 or 1580_._129_._peg_._2193) and (1580_._129_._peg_._1084 or 1580_._129_._peg_._2193)) or (1580_._129_._peg_._1084 or 1580_._129_._peg_._2193) | -
rxn01509_c: ATP:(d)GMP phosphotransferase | ATP + H+ + dGMP <=> ADP + dGDP | cytosol | 2.7.4.12, 2.7.4.8 | 1580_._129_._peg_._2367 or 1580_._129_._peg_._2367 | -
rxn01353_c: ATP:dGDP phosphotransferase | ATP + dGDP <=> ADP + dGTP | cytosol | 2.7.4.6 | 1580_._129_._peg_._653 | -
rxn00927_c: Adenosine ribohydrolase | H2O + Adenosine <=> D-Ribose + Adenine | cytosol | 3.2.2.1, 3.2.2.7, 3.2.2.8 | 1580_._129_._peg_._1239 or 1580_._129_._peg_._1452 or 1580_._129_._peg_._827 | -
rxn01545_c: Xanthosine ribohydrolase | H2O + Xanthosine <=> D-Ribose + XAN | cytosol | 3.2.2.1, 3.2.2.8 | 1580_._129_._peg_._1239 or 1580_._129_._peg_._1452 or 1580_._129_._peg_._827 | -
rxn01299_c: Inosine ribohydrolase | H2O + Inosine <=> D-Ribose + HYXN | cytosol | 3.2.2.1, 3.2.2.2, 3.2.2.8 | 1580_._129_._peg_._1239 or 1580_._129_._peg_._1452 or 1580_._129_._peg_._827 | -
rxn01226_c: Guanosine ribohydrolase | H2O + Guanosine <=> D-Ribose + Guanine | cytosol | 3.2.2.1, 3.2.2.8 | 1580_._129_._peg_._1239 or 1580_._129_._peg_._1452 or 1580_._129_._peg_._827 | -
rxn00915_c: GMP:diphosphate 5-phospho-alpha-D-ribosyltransferase | PRPP + Guanine => PPi + H+ + GMP | cytosol | 2.4.2.22, 2.4.2.7, 2.4.2.8 | 1580_._129_._peg_._1285 | -
rxn00837_c: inosine-5'-phosphate:NADP+ oxidoreductase (aminating) | NADPH + 2 H+ + GMP => NADP + NH3 + IMP | cytosol | 1.6.6.8, 1.7.1.7 | 1580_._129_._peg_._2706 | -
rxn00838_c: IMP:L-aspartate ligase (GDP-forming) | GTP + L-Aspartate + IMP => Phosphate + GDP + 2 H+ + Adenylosuccinate | cytosol | 6.3.4.4 | 1580_._129_._peg_._2705 | -
rxn00800_c: N6-(1,2-dicarboxyethyl)AMP AMP-lyase (fumarate-forming) | Adenylosuccinate <=> AMP + Fumarate | cytosol | 4.3.2.2 | 1580_._129_._peg_._2704 or 1580_._129_._peg_._2704 | -
rxn03136_c: 1-(5'-Phosphoribosyl)-5-amino-4-(N-succinocarboxamide)-imidazole AMP-lyase | SAICAR <=> H+ + Fumarate + AICAR | cytosol | 4.3.2.2 | 1580_._129_._peg_._2704 or 1580_._129_._peg_._2704 | -
rxn00834_c: IMP:NAD+ oxidoreductase | H2O + NAD + IMP <=> NADH + H+ + XMP | cytosol | 1.1.1.205 | 1580_._129_._peg_._680 | -
rxn00920_c: Guanosine 3',5'-cyclic phosphate 5'-nucleotidohydrolase | H2O + cGMP <=> H+ + GMP | cytosol | 3.1.4.17, 3.1.4.35 | 1580_._129_._peg_._690 | -
rxn00239_c: ATP:GMP phosphotransferase | ATP + H+ + GMP <=> ADP + GDP | cytosol | 2.7.4.8 | 1580_._129_._peg_._2367 or 1580_._129_._peg_._2367 | -
rxn01225_c: Guanine aminohydrolase | H2O + H+ + Guanine <=> NH3 + XAN | cytosol | 3.5.4.3 | 1580_._129_._peg_._2505 or 1580_._129_._peg_._1483 | -
rxn01544_c: XMP:pyrophosphate phosphoribosyltransferase | PRPP + XAN => PPi + H+ + XMP | cytosol | 2.4.2.22, 2.4.2.8 | 1580_._129_._peg_._1285 or 1580_._129_._peg_._425 | -
rxn00836_c: IMP:diphosphate phospho-D-ribosyltransferase | PRPP + HYXN => PPi + H+ + IMP | cytosol | 2.4.2.8 | 1580_._129_._peg_._1285 | -
rxn00139_c: AMP:diphosphate phospho-D-ribosyltransferase | PRPP + Adenine => PPi + AMP + H+ | cytosol | 2.4.2.7, 2.4.2.8 | 1580_._129_._peg_._1994 | -
rxn00237_c: ATP:GDP phosphotransferase | ATP + GDP <=> ADP + GTP | cytosol | 2.7.4.6 | 1580_._129_._peg_._653 | -
rxn00515_c: ATP:IDP phosphotransferase | ATP + IDP <=> ADP + ITP | cytosol | 2.7.4.6 | 1580_._129_._peg_._653 | -
rxn00775_c: ADPribose ribophosphohydrolase | H2O + ADPribose => AMP + 2 H+ + ribose-5-phosphate | cytosol | 3.6.1.-, 3.6.1.13, 3.6.1.21 | 1580_._129_._peg_._45 | -
rxn03842_c: Ureidoglycine aminohydrolase | H2O + Ureidoglycine <=> NH3 + Ureidoglycolate | cytosol | 3.5.3.-, 3.5.3.26 | 1580_._129_._peg_._2458 or 1580_._129_._peg_._2460 | -
rxn01508_c: ATP:deoxyadenosine 5'-phosphotransferase | ATP + Deoxyadenosine <=> ADP + H+ + dAMP | cytosol | 2.7.1.76 | (1580_._129_._peg_._1084 or 1580_._129_._peg_._2193) and (1580_._129_._peg_._1084 or 1580_._129_._peg_._2193) | -
rxn01127_c: ATP:dAMP phosphotransferase | ATP + H+ + dAMP <=> ADP + dADP | cytosol | 2.7.4.11, 2.7.4.3 | 1580_._129_._peg_._2160 | -
rxn00839_c: ATP:dADP phosphotransferase | ATP + dADP <=> ADP + dATP | cytosol | 2.7.4.6 | 1580_._129_._peg_._653 | -
rxn05231_c: 2'-Deoxyadenosine 5'-diphosphate:oxidized-thioredoxin 2'-oxidoreductase | ADP + trdrd => H2O + dADP + trdox | cytosol | 1.17.4.1 | 1580_._129_._peg_._2559 and 1580_._129_._peg_._471 and 1580_._129_._peg_._472 | -
rxn00303_c: ATP:GTP 3'-diphosphotransferase | ATP + GTP <=> AMP + 2 H+ + Guanosine 5'-triphosphate,3'-diphosphate | cytosol | 2.7.6.5 | 1580_._129_._peg_._2100 or (1580_._129_._peg_._2444 or 1580_._129_._peg_._2600) | -
rxn02521_c: 2',3'-Cyclic AMP 3'-nucleotidohydrolase | H2O + 2',3'-Cyclic AMP => H+ + 3'-AMP | cytosol | 3.1.4.16 | 1580_._129_._peg_._824 | -
rxn03483_c: 2',3'-Cyclic GMP 3'-nucleotidohydrolase | H2O + 2',3'-Cyclic GMP => H+ + Gp | cytosol | 3.1.4.16 | 1580_._129_._peg_._824 | -
rxn00134_c: ATP:adenosine 5'-phosphotransferase | ATP + Adenosine <=> ADP + AMP + H+ | cytosol | 2.7.1.20, 2.7.1.74 | 1580_._129_._peg_._2508 | -
rxn05233_c: 2'-Deoxyguanosine 5'-diphosphate:oxidized-thioredoxin 2'-oxidoreductase | GDP + trdrd => H2O + dGDP + trdox | cytosol | 1.17.4.1 | 1580_._129_._peg_._2559 and 1580_._129_._peg_._471 and 1580_._129_._peg_._472 | -
rxn00114_c: ATP:carbamate phosphotransferase | ATP + CO2 + NH3 <=> ADP + 2 H+ + Carbamoylphosphate | cytosol | 2.7.2.2 | 1580_._129_._peg_._1248 or 1580_._129_._peg_._2459 | -
rxn01858_c: Deoxyadenosine aminohydrolase | H2O + H+ + Deoxyadenosine => NH3 + Deoxyinosine | cytosol | 3.5.4.4 | 1580_._129_._peg_._1483 | -
rxn01137_c: Adenosine aminohydrolase | H2O + H+ + Adenosine => NH3 + Inosine | cytosol | 3.5.4.4 | 1580_._129_._peg_._1483 | -
rxn03323_c: rxn03323 | H2O + 2 H+ + 5-Ureido-4-imidazole carboxylate <=> CO2 + NH3 + 5-Amino-4-imidazole carboxylate | cytosol | 3.5.3.- | 1580_._129_._peg_._2458 or 1580_._129_._peg_._2460 | -

Genes: 1580_._129_._peg_._1285, 1580_._129_._peg_._1966, 1580_._129_._peg_._912, 1580_._129_._peg_._2704, 1580_._129_._peg_._690, 1580_._129_._peg_._2100, 1580_._129_._peg_._2706, 1580_._129_._peg_._2160, 1580_._129_._peg_._1084, 1580_._129_._peg_._2193, 1580_._129_._peg_._1239, 1580_._129_._peg_._1452, 1580_._129_._peg_._827, 1580_._129_._peg_._1994, 1580_._129_._peg_._653, 1580_._129_._peg_._2705, 1580_._129_._peg_._2367, 1580_._129_._peg_._425, 1580_._129_._peg_._45, 1580_._129_._peg_._2458, 1580_._129_._peg_._2460, 1580_._129_._peg_._2559, 1580_._129_._peg_._471, 1580_._129_._peg_._472, 1580_._129_._peg_._2444, 1580_._129_._peg_._2600, 1580_._129_._peg_._824, 1580_._129_._peg_._680, 1580_._129_._peg_._2508, 1580_._129_._peg_._1248, 1580_._129_._peg_._2459, 1580_._129_._peg_._2505, 1580_._129_._peg_._1483